A KEGG organism pathway
Organism: Microbacterium testaceum (Prokaryotes > Bacteria > Actinomycetota > Microbacterium) (part 6 of 7)
The steps and any description are KEGG's general ones. This genome's genes are matched to them by orthology.

[Further reactions]
D-Fructose <=> D-Fructose 6-phosphate. ATP + D-Fructose <=> ADP + D-Fructose 6-phosphate (R00760, EC 2.7.1.4). Catalysed by fructokinase: MTES_1210.
D-Fructose 1-phosphate <=> Glycerone phosphate. D-Fructose 1-phosphate <=> Glycerone phosphate + D-Glyceraldehyde (R02568, EC 4.1.2.13). Catalysed by fructose-bisphosphate aldolase, class II: fba.
D-Fructose 1-phosphate <=> D-Fructose 1,6-bisphosphate. ATP + D-Fructose 1-phosphate <=> ADP + D-Fructose 1,6-bisphosphate (R13203, EC 2.7.1.56). Catalysed by 1-phosphofructokinase: fruK (MTES_3219).
D-Fructose <=> D-Fructose 1-phosphate. Protein N(pi)-phospho-L-histidine + D-Fructose <=> Protein histidine + D-Fructose 1-phosphate (R03232, EC 2.7.1.202). Catalysed by fructose PTS system EIIBC or EIIC component: fruA (MTES_3220).
alpha-D-Glucose <=> beta-D-Glucose (R01602, EC 5.1.3.3). Catalysed by aldose 1-epimerase: MTES_1153, MTES_3050.
beta-D-Glucose <=> beta-D-Glucose 6-phosphate. ATP + beta-D-Glucose <=> ADP + beta-D-Glucose 6-phosphate (R01600, EC 2.7.1.2). Catalysed by glucokinase: MTES_2602; glucokinase: MTES_0119, MTES_1436.
beta-D-Glucose <=> beta-D-Glucose 6-phosphate. Polyphosphate + beta-D-Glucose <=> Polyphosphate + beta-D-Glucose 6-phosphate (R02187, EC 2.7.1.63). Catalysed by polyphosphate glucokinase: glk.
CTP <=> CMP. CTP + H2O <=> CMP + Diphosphate (R00515, EC 3.6.1.-). Catalysed by nucleoside triphosphate pyrophosphatase: MTES_0596.
CMP <=> Cytidine. CMP + H2O <=> Cytidine + Orthophosphate (R00511, EC 3.1.3.5). Catalysed by 5'-nucleotidase: MTES_1932, MTES_2484; 5'-nucleotidase: MTES_1804.
Cytidine <=> Uridine. Cytidine + H2O <=> Uridine + Ammonia (R01878, EC 3.5.4.5). Catalysed by cytidine deaminase: MTES_0618.
Uracil <=> Cytosine. Cytosine + H2O <=> Uracil + Ammonia (R00974, EC 3.5.4.1). Catalysed by cytosine/creatinine deaminase: MTES_1247.
CDP <=> CMP. ATP + CMP <=> ADP + CDP (R00512, EC 2.7.4.25). Catalysed by CMP/dCMP kinase: cmk (MTES_0258).
dCTP <=> dUTP. dCTP + H2O <=> dUTP + Ammonia (R02325, EC 3.5.4.13). Catalysed by dCTP deaminase: dcd (MTES_1761).
dUDP <=> dUMP. ATP + dUMP <=> ADP + dUDP (R02098, EC 2.7.4.9). Catalysed by dTMP kinase: MTES_2673.
Cadaverine <=> 5-Aminopentanal. Cadaverine + H2O + Oxygen <=> 5-Aminopentanal + Ammonia + Hydrogen peroxide (R06740, EC 1.4.3.21). Catalysed by primary-amine oxidase: MTES_0658, MTES_2618.
L-Serine <=> Dehydroalanine. L-Serine <=> Dehydroalanine + H2O (R00590, EC 4.3.1.17). Catalysed by L-serine dehydratase: sdaA.
L-Serine <=> L-Cysteine. L-Serine + Hydrogen sulfide <=> L-Cysteine + H2O (R00891, EC 4.2.1.22). Catalysed by cystathionine beta-synthase: MTES_2412.
L-Serine <=> 5,10-Methylenetetrahydromethanopterin. L-Serine + 5,6,7,8-Tetrahydromethanopterin <=> 5,10-Methylenetetrahydromethanopterin + Glycine + H2O (R09099, EC 2.1.2.1). Catalysed by glycine hydroxymethyltransferase: glyA.
D-Glycerate <=> 2-Hydroxy-3-oxopropanoate. D-Glycerate + NAD+ <=> 2-Hydroxy-3-oxopropanoate + NADH + H+ (R01745, EC 1.1.1.60). Catalysed by 2-hydroxy-3-oxopropionate reductase: MTES_2970.
D-Glycerate <=> 2-Hydroxy-3-oxopropanoate. D-Glycerate + NADP+ <=> 2-Hydroxy-3-oxopropanoate + NADPH + H+ (R01747, EC 1.1.1.60). Catalysed by 2-hydroxy-3-oxopropionate reductase: MTES_2970.
Chitin <=> N-Acetyl-D-glucosamine. Chitin + H2O <=> N-Acetyl-D-glucosamine + Chitin (R01206, EC 3.2.1.14). Catalysed by chitinase: MTES_2104.
Chitin <=> Chitobiose. Chitin + H2O <=> Chitobiose + Chitin (R02334, EC 3.2.1.14). Catalysed by chitinase: MTES_2104.
Chitobiose <=> N-Acetyl-D-glucosamine. Chitobiose + H2O <=> 2 N-Acetyl-D-glucosamine (R00022, EC 3.2.1.52). Catalysed by beta-N-acetylhexosaminidase: MTES_2917.
Uroporphyrinogen I <=> Coproporphyrinogen I. Uroporphyrinogen I <=> Coproporphyrinogen I + 4 CO2 (R04972, EC 4.1.1.37). Catalysed by uroporphyrinogen decarboxylase: hemE.
Heme <=> Heme O. Heme + H2O + trans,trans-Farnesyl diphosphate <=> Heme O + Diphosphate (R07411, EC 2.5.1.141). Catalysed by heme o synthase: ctaB (MTES_3650).
Heme O <=> Heme A. Heme O + H2O + 2 Acceptor <=> Heme A + 2 Reduced acceptor (R07412, EC 1.17.99.9). Catalysed by heme a synthase: MTES_3648.
Heme <=> Biliverdin. Heme + 6 Reduced ferredoxin + 3 Oxygen + 6 H+ <=> Biliverdin + Fe2+ + CO + 6 Oxidized ferredoxin + 3 H2O (R11579, EC 1.14.15.20). Catalysed by heme oxygenase (biliverdin-producing, ferredoxin): hmuO (MTES_1696).
Hydroxyproline <=> L-1-Pyrroline-3-hydroxy-5-carboxylate. Hydroxyproline + NAD+ <=> L-1-Pyrroline-3-hydroxy-5-carboxylate + NADH + H+ (R03291, EC 1.5.1.2). Catalysed by pyrroline-5-carboxylate reductase: proC.
Hydroxyproline <=> L-1-Pyrroline-3-hydroxy-5-carboxylate. Hydroxyproline + NADP+ <=> L-1-Pyrroline-3-hydroxy-5-carboxylate + NADPH + H+ (R03293, EC 1.5.1.2). Catalysed by pyrroline-5-carboxylate reductase: proC.
alpha-D-Ribose 1-phosphate <=> D-Ribose 5-phosphate (R01057, EC 5.4.2.2). Catalysed by phosphoglucomutase: pgm.
UMP <=> UTP. UTP + H2O <=> UMP + Diphosphate (R00662, EC 3.6.1.-). Catalysed by nucleoside triphosphate pyrophosphatase: MTES_0596.
UMP <=> Uridine. UMP + H2O <=> Uridine + Orthophosphate (R00963, EC 3.1.3.5). Catalysed by 5'-nucleotidase: MTES_1932, MTES_2484; 5'-nucleotidase: MTES_1804.
UMP <=> Uracil. UMP + Diphosphate <=> Uracil + 5-Phospho-alpha-D-ribose 1-diphosphate (R00966, EC 2.4.2.9). Catalysed by uracil phosphoribosyltransferase: upp (MTES_2309); pyrimidine operon attenuation protein / uracil phosphoribosyltransferase: pyrR (MTES_3535).
Thiamin diphosphate <=> Thiamin monophosphate. Thiamin diphosphate + H2O <=> Thiamin monophosphate + Orthophosphate (R00615, EC 3.6.1.-). Catalysed by ribosome biogenesis GTPase / thiamine phosphate phosphatase: MTES_0512.
Thiamin diphosphate <=> Thiamin triphosphate. Thiamin diphosphate + ADP <=> Thiamin triphosphate + AMP (R11319, EC 2.7.4.3). Catalysed by adenylate kinase: MTES_0904.
Inositol 1-phosphate <=> myo-Inositol. Inositol 1-phosphate + H2O <=> myo-Inositol + Orthophosphate (R01185, EC 3.1.3.25). Catalysed by myo-inositol-1(or 4)-monophosphatase: MTES_2390, MTES_2887.
2,4,6/3,5-Pentahydroxycyclohexanone <=> 3D-3,5/4-Trihydroxycyclohexane-1,2-dione. 2,4,6/3,5-Pentahydroxycyclohexanone <=> 3D-3,5/4-Trihydroxycyclohexane-1,2-dione + H2O (R02782, EC 4.2.1.44). Catalysed by inosose dehydratase: MTES_1736, MTES_1737.
Menaquinone <=> Menaquinol. Menaquinone + H+ + NADH <=> Menaquinol + NAD+ (R02964, EC 1.6.5.2). Catalysed by NAD(P)H dehydrogenase (quinone): MTES_0064, MTES_2235, MTES_2411.
4-Hydroxybenzoate <=> 3,4-Dihydroxybenzoate. 4-Hydroxybenzoate + Oxygen + NADPH + H+ <=> 3,4-Dihydroxybenzoate + NADP+ + H2O (R01298, EC 1.14.13.2). Catalysed by p-hydroxybenzoate 3-monooxygenase: MTES_1701.
2-Polyprenyl-6-methoxy-1,4-benzoquinone <=> 2-Polyprenyl-3-methyl-6-methoxy-1,4-benzoquinone. 2-Polyprenyl-6-methoxy-1,4-benzoquinone + S-Adenosyl-L-methionine <=> 2-Polyprenyl-3-methyl-6-methoxy-1,4-benzoquinone + S-Adenosyl-L-homocysteine (R08774). Catalysed by demethylmenaquinone methyltransferase / 2-methoxy-6-polyprenyl-1,4-benzoquinol methylase: ubiE.
Links Ubiquinol and Ubiquinone. 2 Ubiquinol + Oxygen + 4 H+ <=> 2 Ubiquinone + 2 H2O + 4 H+ (R11325, EC 7.1.1.7). Catalysed by cytochrome bd ubiquinol oxidase subunit I: cydA (MTES_2512); cytochrome bd ubiquinol oxidase subunit II: cydB (MTES_2511).
L-Homocysteine <=> L-Methionine. S-Methyl-L-methionine + L-Homocysteine <=> 2 L-Methionine (R11063, EC 2.1.1.10). Catalysed by homocysteine S-methyltransferase: MTES_2233.
meso-2,6-Diaminoheptanedioate <=> UDP-N-acetylmuramoyl-L-alanyl-gamma-D-glutamyl-meso-2,6-diaminopimelate. ATP + UDP-N-acetylmuramoyl-L-alanyl-D-glutamate + meso-2,6-Diaminoheptanedioate <=> ADP + Orthophosphate + UDP-N-acetylmuramoyl-L-alanyl-gamma-D-glutamyl-meso-2,6-diaminopimelate (R02788, EC 6.3.2.13). Catalysed by UDP-N-acetylmuramoyl-L-alanyl-D-glutamate--2,6-diaminopimelate ligase: MTES_0390.
UDP-N-acetylmuramoyl-L-alanyl-gamma-D-glutamyl-meso-2,6-diaminopimelate <=> UDP-N-acetylmuramoyl-L-alanyl-D-glutamyl-6-carboxy-L-lysyl-D-alanyl-D-alanine. ATP + UDP-N-acetylmuramoyl-L-alanyl-gamma-D-glutamyl-meso-2,6-diaminopimelate + D-Alanyl-D-alanine <=> ADP + Orthophosphate + UDP-N-acetylmuramoyl-L-alanyl-D-glutamyl-6-carboxy-L-lysyl-D-alanyl-D-alanine (R04617, EC 6.3.2.10). Catalysed by UDP-N-acetylmuramoyl-tripeptide--D-alanyl-D-alanine ligase: murF (MTES_0107).
UDP-N-acetylmuramoyl-L-alanyl-D-glutamyl-6-carboxy-L-lysyl-D-alanyl-D-alanine <=> Undecaprenyl-diphospho-N-acetylmuramoyl-L-alanyl-D-glutamyl-meso-2,6-diaminopimeloyl-D-alanyl-D-alanine. UDP-N-acetylmuramoyl-L-alanyl-D-glutamyl-6-carboxy-L-lysyl-D-alanyl-D-alanine + di-trans,poly-cis-Undecaprenyl phosphate <=> UMP + Undecaprenyl-diphospho-N-acetylmuramoyl-L-alanyl-D-glutamyl-meso-2,6-diaminopimeloyl-D-alanyl-D-alanine (R05630, EC 2.7.8.13). Catalysed by phospho-N-acetylmuramoyl-pentapeptide-transferase: MTES_0106.
Undecaprenyl-diphospho-N-acetylmuramoyl-L-alanyl-D-glutamyl-meso-2,6-diaminopimeloyl-D-alanyl-D-alanine <=> Undecaprenyl-diphospho-N-acetylmuramoyl-(N-acetylglucosamine)-L-alanyl-D-glutamyl-meso-2,6-diaminopimeloyl-D-alanyl-D-alanine. Undecaprenyl-diphospho-N-acetylmuramoyl-L-alanyl-D-glutamyl-meso-2,6-diaminopimeloyl-D-alanyl-D-alanine + UDP-N-acetyl-alpha-D-glucosamine <=> Undecaprenyl-diphospho-N-acetylmuramoyl-(N-acetylglucosamine)-L-alanyl-D-glutamyl-meso-2,6-diaminopimeloyl-D-alanyl-D-alanine + UDP (R05032, EC 2.4.1.227). Catalysed by UDP-N-acetylglucosamine--N-acetylmuramyl-(pentapeptide) pyrophosphoryl-undecaprenol N-acetylglucosamine transferase: MTES_0103.
Sucrose <=> D-Glucose + D-Fructose. Sucrose + H2O <=> D-Fructose + D-Glucose (R00801, EC 3.2.1.20, 3.2.1.26). Catalysed by alpha-glucosidase: MTES_1344, MTES_2158; beta-fructofuranosidase: MTES_1209, MTES_2163.
Sucrose <=> D-Fructose. Sucrose + Amylose <=> D-Fructose + Amylose (R01823, EC 2.4.1.4). Catalysed by amylosucrase: MTES_2750.
alpha,alpha-Trehalose <=> D-Glucose. alpha,alpha-Trehalose + Orthophosphate <=> D-Glucose + beta-D-Glucose 1-phosphate (R02727, EC 2.4.1.64). Catalysed by alpha,alpha-trehalose phosphorylase: MTES_2627.
UDP-glucose <=> alpha,alpha'-Trehalose 6-phosphate. UDP-glucose + alpha-D-Glucose 6-phosphate <=> UDP + alpha,alpha'-Trehalose 6-phosphate (R02737, EC 2.4.1.15). Catalysed by trehalose 6-phosphate synthase: MTES_3191.
alpha,alpha'-Trehalose 6-phosphate <=> alpha,alpha-Trehalose. alpha,alpha'-Trehalose 6-phosphate + H2O <=> alpha,alpha-Trehalose + Orthophosphate (R02778, EC 3.1.3.12). Catalysed by trehalose 6-phosphate phosphatase: MTES_3192.
Cellobiose <=> D-Glucose. Cellobiose + H2O <=> 2 D-Glucose (R00306, EC 3.2.1.21). Catalysed by beta-glucosidase: MTES_1715, MTES_1988, MTES_2035, MTES_2447, MTES_2855; beta-glucosidase: MTES_1223, MTES_1957.
Cellulose <=> Cellodextrin. Cellulose + H2O <=> Cellulose + Cellodextrin (R11307, EC 3.2.1.4). Catalysed by endoglucanase: MTES_0141, MTES_2860.
Cellodextrin <=> Cellobiose. Cellodextrin + (n-2) H2O <=> (n-2) D-Glucose + Cellobiose (R02887, EC 3.2.1.21). Catalysed by beta-glucosidase: MTES_1715, MTES_1988, MTES_2035, MTES_2447, MTES_2855; beta-glucosidase: MTES_1223, MTES_1957.
Cellodextrin <=> Cellobiose (R11308, EC 3.2.1.4). Catalysed by endoglucanase: MTES_0141, MTES_2860.
beta-D-Glucoside <=> D-Glucose. beta-D-Glucoside + H2O <=> D-Glucose + ROH (R03527, EC 3.2.1.21). Catalysed by beta-glucosidase: MTES_1715, MTES_1988, MTES_2035, MTES_2447, MTES_2855; beta-glucosidase: MTES_1223, MTES_1957.
L-Xylulose <=> L-Xylulose 1-phosphate. ATP + L-Xylulose <=> ADP + L-Xylulose 1-phosphate (R01902, EC 2.7.1.5). Catalysed by rhamnulokinase: MTES_2001.
L-Arabinose <=> L-Ribulose (R01761, EC 5.3.1.4). Catalysed by L-arabinose isomerase: araA (MTES_2217).
O-Succinyl-L-homoserine <=> 2-Oxobutanoate. O-Succinyl-L-homoserine + H2O <=> 2-Oxobutanoate + Succinate + Ammonia (R00999, EC 2.5.1.48). Catalysed by cystathionine gamma-synthase: metB.
O-Succinyl-L-homoserine <=> L-Homocysteine. O-Succinyl-L-homoserine + Hydrogen sulfide <=> L-Homocysteine + Succinate (R01288, EC 2.5.1.48). Catalysed by cystathionine gamma-synthase: metB.
(Indol-3-yl)acetamide <=> Indole-3-acetate. (Indol-3-yl)acetamide + H2O <=> Indole-3-acetate + Ammonia (R03096, EC 3.5.1.4). Catalysed by amidase: MTES_2597.
Phenylacetyl-CoA <=> Phenylacetic acid. Phenylacetyl-CoA + H2O <=> Phenylacetic acid + CoA (R09840, EC 3.1.2.-). Catalysed by acyl-CoA thioesterase: MTES_2785.
3-Oxoadipyl-CoA <=> 3-Oxoadipate. Succinyl-CoA + 3-Oxoadipate <=> Succinate + 3-Oxoadipyl-CoA (R02990, EC 2.8.3.6). Catalysed by 3-oxoadipate CoA-transferase, alpha subunit: MTES_2654; 3-oxoadipate CoA-transferase, beta subunit: MTES_2655.
L-Formylkynurenine <=> Formylanthranilate. L-Formylkynurenine + H2O <=> Formylanthranilate + L-Alanine (R03936, EC 3.7.1.3). Catalysed by kynureninase: MTES_1099.
Anthranilate <=> L-Kynurenine. L-Kynurenine + H2O <=> Anthranilate + L-Alanine (R00987, EC 3.7.1.3). Catalysed by kynureninase: MTES_1099.
3-Hydroxyanthranilate <=> Cinnavalininate. 2 3-Hydroxyanthranilate + 4 Oxygen <=> Cinnavalininate + 2 Superoxide + 2 Hydrogen peroxide + 2 H+ (R02670, EC 1.11.1.21, 1.11.1.6). Catalysed by catalase: MTES_0040; catalase-peroxidase: MTES_0538.
Nicotinate D-ribonucleotide <=> Nicotinate. Nicotinate D-ribonucleotide + Diphosphate + ADP + Orthophosphate <=> Nicotinate + 5-Phospho-alpha-D-ribose 1-diphosphate + ATP + H2O + H+ (R01724, EC 6.3.4.21). Catalysed by nicotinate phosphoribosyltransferase: MTES_3156.
Nicotinate <=> Nicotinamide. Nicotinamide + H2O <=> Nicotinate + Ammonia (R01268, EC 3.5.1.19). Catalysed by nicotinamidase/pyrazinamidase: MTES_2681.
Nicotinate D-ribonucleotide <=> Deamino-NAD+. Deamino-NAD+ + H2O <=> AMP + Nicotinate D-ribonucleotide (R03004, EC 3.6.1.22). Catalysed by NAD+ diphosphatase: MTES_3122.
Nicotinate D-ribonucleotide <=> Nicotinate D-ribonucleoside. Nicotinate D-ribonucleotide + H2O <=> Nicotinate D-ribonucleoside + Orthophosphate (R03346, EC 3.1.3.5). Catalysed by 5'-nucleotidase: MTES_1932, MTES_2484; 5'-nucleotidase: MTES_1804.
Nicotinate D-ribonucleoside <=> Nicotinate. Nicotinate D-ribonucleoside + Orthophosphate <=> Nicotinate + alpha-D-Ribose 1-phosphate + H+ (R02295, EC 2.4.2.1). Catalysed by purine-nucleoside phosphorylase: deoD.
NAD+ <=> NADP+. ATP + NAD+ <=> ADP + NADP+ (R00104, EC 2.7.1.23). Catalysed by NAD+ kinase: ppnK (MTES_2177).
dGDP <=> dGTP. dGTP + Pyruvate <=> dGDP + Phosphoenolpyruvate (R01858, EC 2.7.1.40). Catalysed by pyruvate kinase: pyk.
dGDP <=> dGMP. ATP + dGMP <=> ADP + dGDP (R02090, EC 2.7.4.8). Catalysed by guanylate kinase: gmk.
dCDP <=> dCMP. ATP + dCMP <=> ADP + dCDP (R01665, EC 2.7.4.25). Catalysed by CMP/dCMP kinase: cmk.
4-Methyl-2-oxopentanoate <=> L-Leucine. L-Leucine + H2O + NAD+ <=> 4-Methyl-2-oxopentanoate + Ammonia + NADH + H+ (R01088, EC 1.4.1.9). Catalysed by leucine dehydrogenase: MTES_2824.
Links Enzyme N6-(lipoyl)lysine + 4-Methyl-2-oxopentanoate and [Dihydrolipoyllysine-residue (2-methylpropanoyl)transferase] S-(3-methylbutanoyl)dihydrolipoyllysine. 4-Methyl-2-oxopentanoate + Enzyme N6-(lipoyl)lysine <=> [Dihydrolipoyllysine-residue (2-methylpropanoyl)transferase] S-(3-methylbutanoyl)dihydrolipoyllysine + CO2 (R01702, EC 1.2.4.4). Catalysed by 2-oxoisovalerate dehydrogenase E1 component subunit alpha: pdhA, MTES_3614; 2-oxoisovalerate dehydrogenase E1 component subunit beta: pdhB, MTES_3613.
L-Alanine <=> Pyruvate. L-Alanine + NAD+ + H2O <=> Pyruvate + Ammonia + NADH + H+ (R00396, EC 1.4.1.1). Catalysed by alanine dehydrogenase: ald (MTES_2238).
L-Alanine <=> D-Alanine (R00401, EC 5.1.1.1). Catalysed by alanine racemase: alr (MTES_0826), MTES_3464, MTES_3465.
2,3-Dihydroxytoluene <=> 2-Hydroxy-6-keto-2,4-heptadienoate. 2,3-Dihydroxytoluene + Oxygen <=> 2-Hydroxy-6-keto-2,4-heptadienoate (R04089, EC 1.13.11.2). Catalysed by catechol 2,3-dioxygenase: MTES_1743; catechol 2,3-dioxygenase: MTES_1563.
4-Guanidinobutanamide <=> 4-Guanidinobutanoate. 4-Guanidinobutanamide + H2O <=> 4-Guanidinobutanoate + Ammonia (R03180, EC 3.5.1.4). Catalysed by amidase: MTES_2597.
Indole <=> L-Tryptophan. L-Serine + Indole <=> L-Tryptophan + H2O (R00674, EC 4.2.1.20). Catalysed by tryptophan synthase alpha chain: trpA; tryptophan synthase beta chain: trpB.
3-Dehydroshikimate <=> Shikimate. Shikimate + NAD+ <=> 3-Dehydroshikimate + NADH + H+ (R06847, EC 1.1.1.24). Catalysed by quinate/shikimate dehydrogenase (NAD+): MTES_3524.
Pyridoxal phosphate <=> Pyridoxamine phosphate. Pyridoxamine phosphate + H2O + Oxygen <=> Pyridoxal phosphate + Ammonia + Hydrogen peroxide (R00277, EC 1.4.3.5). Catalysed by pyridoxamine 5'-phosphate oxidase: MTES_1319, MTES_1595.
Pyridoxamine phosphate <=> Pyridoxamine. ATP + Pyridoxamine <=> ADP + Pyridoxamine phosphate (R02493, EC 2.7.1.35). Catalysed by pyridoxine kinase: MTES_3498.
D-Gluconic acid <=> D-Glucono-1,5-lactone. D-Glucono-1,5-lactone + H2O <=> D-Gluconic acid (R01519, EC 3.1.1.17). Catalysed by gluconolactonase: MTES_3137.
D-Gluconic acid <=> 6-Phospho-D-gluconate. ATP + D-Gluconic acid <=> ADP + 6-Phospho-D-gluconate (R01737, EC 2.7.1.12). Catalysed by gluconokinase: MTES_2965.
2-Dehydro-3-deoxy-D-gluconate <=> (4S)-4,6-Dihydroxy-2,5-dioxohexanoate. 2-Dehydro-3-deoxy-D-gluconate + NAD+ <=> (4S)-4,6-Dihydroxy-2,5-dioxohexanoate + NADH + H+ (R01542, EC 1.1.1.127). Catalysed by 2-dehydro-3-deoxy-D-gluconate 5-dehydrogenase: MTES_2096, MTES_2567.
O-Phospho-L-serine <=> L-Cysteine. O-Phospho-L-serine + Hydrogen sulfide <=> L-Cysteine + Orthophosphate (R07274, EC 2.5.1.47). Catalysed by cysteine synthase: MTES_0422.
Tryptamine <=> Indole-3-acetaldehyde. Tryptamine + H2O + Oxygen <=> Indole-3-acetaldehyde + Ammonia + Hydrogen peroxide (R02173, EC 1.4.3.4). Catalysed by monoamine oxidase: MTES_1160.
Thymine <=> Thymidine. Thymidine + Orthophosphate <=> Thymine + 2-Deoxy-D-ribose 1-phosphate (R01570, EC 2.4.2.4). Catalysed by thymidine phosphorylase: deoA (MTES_0617).
Thymidine <=> dTMP. ATP + Thymidine <=> ADP + dTMP (R01567, EC 2.7.1.21). Catalysed by thymidine kinase: tdk (MTES_2647).
dTTP <=> dTMP. dTTP + H2O <=> dTMP + Diphosphate (R11323, EC 3.6.1.-). Catalysed by nucleoside triphosphate pyrophosphatase: MTES_0596.
Thymidine <=> dTMP. dTMP + H2O <=> Thymidine + Orthophosphate (R01569, EC 3.1.3.5). Catalysed by 5'-nucleotidase: MTES_1932, MTES_2484; 5'-nucleotidase: MTES_1804.
3-Oxopimeloyl-CoA <=> Glutaryl-CoA. 3-Oxopimeloyl-CoA + CoA <=> Glutaryl-CoA + Acetyl-CoA (R05586, EC 2.3.1.16). Catalysed by acetyl-CoA acyltransferase: atoB.
Biotin <=> Biotinyl-5'-AMP. ATP + Biotin <=> Diphosphate + Biotinyl-5'-AMP (R01074, EC 6.3.4.15). Catalysed by BirA family transcriptional regulator, biotin operon repressor / biotin---[acetyl-CoA-carboxylase] ligase: MTES_0589.
Biotinyl-5'-AMP <=> Holo-[carboxylase]. Biotinyl-5'-AMP + Apo-[carboxylase] <=> AMP + Holo-[carboxylase] (R05145, EC 6.3.4.15). Catalysed by BirA family transcriptional regulator, biotin operon repressor / biotin---[acetyl-CoA-carboxylase] ligase: MTES_0589.
(S)-Allantoin <=> (R)(-)-Allantoin (R03925, EC 5.1.99.3). Catalysed by allantoin racemase: MTES_1330.
Allantoate <=> (S)-Ureidoglycine. Allantoate + H2O <=> (S)-Ureidoglycine + Ammonia + CO2 (R02423, EC 3.5.3.9). Catalysed by allantoate deiminase: MTES_1325.
HCO3- <=> CO2. HCO3- + H+ <=> CO2 + H2O (R10092, EC 4.2.1.1). Catalysed by carbonic anhydrase: cynT (MTES_3014).
(S)-Ureidoglycine <=> Glycine. (S)-Ureidoglycine + Glyoxylate <=> Glycine + Oxalureate (R10908, EC 2.6.1.112). Catalysed by (S)-ureidoglycine---glyoxylate transaminase: MTES_1326.
ADP-glucose <=> alpha-Maltose 1-phosphate. ADP-glucose + D-Glucose 1-phosphate <=> ADP + alpha-Maltose 1-phosphate (R11530, EC 2.4.1.342). Catalysed by alpha-maltose-1-phosphate synthase: MTES_3626.
alpha-Maltose 1-phosphate <=> Amylose. alpha-Maltose 1-phosphate + Amylose(n) <=> Orthophosphate + Amylose(n+2) (R09994, EC 2.4.99.16). Catalysed by starch synthase (maltosyl-transferring): MTES_3287.
Starch <=> Dextrin. Starch <=> Dextrin + Maltose (R02112, EC 3.2.1.133). Catalysed by cyclomaltodextrinase / maltogenic alpha-amylase / neopullulanase: MTES_2151.
Cyclomaltodextrin <=> Maltodextrin. Cyclomaltodextrin + H2O <=> Maltodextrin (R03122, EC 3.2.1.54). Catalysed by cyclomaltodextrinase / maltogenic alpha-amylase / neopullulanase: MTES_2151.
Maltodextrin <=> Maltose. Maltodextrin + H2O <=> Maltose (R11262, EC 3.2.1.133). Catalysed by cyclomaltodextrinase / maltogenic alpha-amylase / neopullulanase: MTES_2151.
Maltose <=> D-Glucose. Maltose + H2O <=> 2 D-Glucose (R00028, EC 3.2.1.20). Catalysed by alpha-glucosidase: MTES_1344, MTES_2158.
Maltose <=> alpha-Maltose 1-phosphate. ATP + Maltose <=> ADP + alpha-Maltose 1-phosphate (R09945, EC 2.7.1.175). Catalysed by maltokinase: MTES_3150.
Tetrahydrobiopterin <=> 7,8-Dihydrobiopterin. Tetrahydrobiopterin + NADP+ <=> 7,8-Dihydrobiopterin + NADPH + H+ (R11765, EC 1.5.1.3). Catalysed by dihydrofolate reductase: MTES_0316.
Naringenin 7-O-beta-D-glucoside <=> Naringin. Naringin + H2O <=> Naringenin 7-O-beta-D-glucoside + beta-L-Rhamnose (R13064, EC 3.2.1.40). Catalysed by alpha-L-rhamnosidase: MTES_1034, MTES_1117, MTES_1673, MTES_1987, MTES_2032.
Naringenin <=> Naringenin 7-O-beta-D-glucoside. Naringenin 7-O-beta-D-glucoside + H2O <=> Naringenin + beta-D-Glucose (R13081, EC 3.2.1.21). Catalysed by beta-glucosidase: MTES_1715, MTES_1988, MTES_2035, MTES_2447, MTES_2855; beta-glucosidase: MTES_1223, MTES_1957.
Tyramine <=> 4-Hydroxyphenylacetaldehyde. Tyramine + H2O + Oxygen <=> 4-Hydroxyphenylacetaldehyde + Ammonia + Hydrogen peroxide (R02382, EC 1.4.3.21, 1.4.3.4). Catalysed by monoamine oxidase: MTES_1160; primary-amine oxidase: MTES_0658, MTES_2618.
1,3-Diaminopropane <=> 3-Aminopropanal. 1,3-Diaminopropane + Oxygen + H2O <=> 3-Aminopropanal + Ammonia + Hydrogen peroxide (R03139, EC 1.4.3.21). Catalysed by primary-amine oxidase: MTES_0658, MTES_2618.
(S)-4-Hydroxymandelonitrile <=> Dhurrin. Dhurrin + H2O <=> (S)-4-Hydroxymandelonitrile + beta-D-Glucose (R10035, EC 3.2.1.21). Catalysed by beta-glucosidase: MTES_1715, MTES_1988, MTES_2035, MTES_2447, MTES_2855; beta-glucosidase: MTES_1223, MTES_1957.
Reduced FMN <=> FMN. Reduced FMN + NADP+ <=> FMN + NADPH + H+ (R05706, EC 1.5.1.38). Catalysed by FMN reductase: MTES_0335.
2-Hydroxyhepta-2,4-dienedioate <=> 2,4-Dihydroxyhept-2-enedioate. 2-Hydroxyhepta-2,4-dienedioate + H2O <=> 2,4-Dihydroxyhept-2-enedioate (R06897, EC 4.2.1.-). Catalysed by 2-oxo-hept-3-ene-1,7-dioate hydratase: MTES_0678.
2-Oxohept-3-enedioate <=> 2,4-Dihydroxyhept-2-enedioate. 2-Oxohept-3-enedioate + H2O <=> 2,4-Dihydroxyhept-2-enedioate (R04132, EC 4.2.1.-). Catalysed by 2-oxo-hept-3-ene-1,7-dioate hydratase: MTES_0678.
Dopamine <=> 3,4-Dihydroxyphenylacetaldehyde. Dopamine + H2O + Oxygen <=> 3,4-Dihydroxyphenylacetaldehyde + Ammonia + Hydrogen peroxide (R04300, EC 1.4.3.21, 1.4.3.4). Catalysed by monoamine oxidase: MTES_1160; primary-amine oxidase: MTES_0658, MTES_2618.
Dopamine <=> 3-Methoxytyramine. S-Adenosyl-L-methionine + Dopamine <=> S-Adenosyl-L-homocysteine + 3-Methoxytyramine (R04301, EC 2.1.1.6). Catalysed by catechol O-methyltransferase: MTES_2995.
3-Methoxytyramine <=> 3-Methoxy-4-hydroxyphenylacetaldehyde. 3-Methoxytyramine + H2O + Oxygen <=> 3-Methoxy-4-hydroxyphenylacetaldehyde + Hydrogen peroxide + Ammonia (R04890, EC 1.4.3.4). Catalysed by monoamine oxidase: MTES_1160.
Homovanillate <=> 3,4-Dihydroxyphenylacetate. S-Adenosyl-L-methionine + 3,4-Dihydroxyphenylacetate <=> S-Adenosyl-L-homocysteine + Homovanillate (R03304, EC 2.1.1.6). Catalysed by catechol O-methyltransferase: MTES_2995.
5-Oxoproline <=> L-Glutamate. ATP + 5-Oxoproline + 2 H2O <=> ADP + Orthophosphate + L-Glutamate (R00251, EC 3.5.2.9). Catalysed by 5-oxoprolinase (ATP-hydrolysing) subunit A: MTES_0977.
Propanoate <=> Propanoyl-CoA. ATP + Propanoate + CoA <=> AMP + Diphosphate + Propanoyl-CoA (R00925, EC 6.2.1.1). Catalysed by acetyl-CoA synthetase: MTES_2362, MTES_2666.
Propanoate <=> Propanoyl phosphate. ATP + Propanoate <=> ADP + Propanoyl phosphate (R01353, EC 2.7.2.1). Catalysed by acetate kinase: ackA.
D-Tagatose 6-phosphate <=> D-Tagatose 1,6-bisphosphate. D-Tagatose 6-phosphate + ATP <=> D-Tagatose 1,6-bisphosphate + ADP (R03236, EC 2.7.1.11). Catalysed by ATP-dependent phosphofructokinase / diphosphate-dependent phosphofructokinase: pfkA.
myo-Inositol 4-phosphate <=> myo-Inositol. myo-Inositol 4-phosphate + H2O <=> myo-Inositol + Orthophosphate (R01186, EC 3.1.3.25). Catalysed by myo-inositol-1(or 4)-monophosphatase: MTES_2390, MTES_2887.
Glycerone <=> Glycerone phosphate. Phosphoenolpyruvate + Glycerone <=> Pyruvate + Glycerone phosphate (R01012, EC 2.7.1.121). Catalysed by phosphoenolpyruvate---glycerone phosphotransferase subunit DhaK: dhaK (MTES_0395); phosphoenolpyruvate---glycerone phosphotransferase subunit DhaL: MTES_0396; phosphoenolpyruvate---glycerone phosphotransferase subunit DhaM: MTES_0397.
Agmatine <=> N-Carbamoylputrescine. Agmatine + H2O <=> N-Carbamoylputrescine + Ammonia (R01416, EC 3.5.3.12). Catalysed by agmatine deiminase: MTES_1847.
Putrescine <=> 4-Aminobutyraldehyde. Putrescine + Oxygen + H2O <=> 4-Aminobutyraldehyde + Ammonia + Hydrogen peroxide (R01151, EC 1.4.3.10). Catalysed by putrescine oxidase: MTES_2458.
N-Methylputrescine <=> 1-Methylpyrrolinium. N-Methylputrescine + Oxygen + H+ <=> 1-Methylpyrrolinium + Hydrogen peroxide + Ammonia (R04027, EC 1.4.3.21). Catalysed by primary-amine oxidase: MTES_0658, MTES_2618.
Putrescine <=> N-Acetylputrescine. Acetyl-CoA + Putrescine <=> CoA + N-Acetylputrescine (R01154, EC 2.3.1.57). Catalysed by diamine N-acetyltransferase: speG (MTES_0688).
L-Noradrenaline <=> 3,4-Dihydroxymandelaldehyde. L-Noradrenaline + H2O + Oxygen <=> 3,4-Dihydroxymandelaldehyde + Ammonia + Hydrogen peroxide (R02532, EC 1.4.3.4). Catalysed by monoamine oxidase: MTES_1160.
3,4-Dihydroxymandelaldehyde <=> L-Adrenaline. L-Adrenaline + H2O + Oxygen <=> 3,4-Dihydroxymandelaldehyde + Methylamine + Hydrogen peroxide (R02919, EC 1.4.3.4). Catalysed by monoamine oxidase: MTES_1160.
L-Adrenaline <=> L-Metanephrine. S-Adenosyl-L-methionine + L-Adrenaline <=> S-Adenosyl-L-homocysteine + L-Metanephrine (R02920, EC 2.1.1.6). Catalysed by catechol O-methyltransferase: MTES_2995.
L-Metanephrine <=> 3-Methoxy-4-hydroxyphenylglycolaldehyde. L-Metanephrine + H2O + Oxygen <=> 3-Methoxy-4-hydroxyphenylglycolaldehyde + Hydrogen peroxide + Methylamine (R04894, EC 1.4.3.4). Catalysed by monoamine oxidase: MTES_1160.
3,4-Dihydroxymandelaldehyde <=> 3,4-Dihydroxyphenylethyleneglycol. 3,4-Dihydroxyphenylethyleneglycol + NAD+ <=> 3,4-Dihydroxymandelaldehyde + NADH + H+ (R04880, EC 1.1.1.1). Catalysed by alcohol dehydrogenase, propanol-preferring: MTES_1527.
3,4-Dihydroxyphenylethyleneglycol <=> 3-Methoxy-4-hydroxyphenylethyleneglycol. S-Adenosyl-L-methionine + 3,4-Dihydroxyphenylethyleneglycol <=> S-Adenosyl-L-homocysteine + 3-Methoxy-4-hydroxyphenylethyleneglycol (R04881, EC 2.1.1.6). Catalysed by catechol O-methyltransferase: MTES_2995.
3,4-Dihydroxymandelate <=> 3-Methoxy-4-hydroxymandelate. S-Adenosyl-L-methionine + 3,4-Dihydroxymandelate <=> S-Adenosyl-L-homocysteine + 3-Methoxy-4-hydroxymandelate (R04887, EC 2.1.1.6). Catalysed by catechol O-methyltransferase: MTES_2995.
L-Noradrenaline <=> L-Normetanephrine. S-Adenosyl-L-methionine + L-Noradrenaline <=> S-Adenosyl-L-homocysteine + L-Normetanephrine (R02534, EC 2.1.1.6). Catalysed by catechol O-methyltransferase: MTES_2995.
L-Normetanephrine <=> 3-Methoxy-4-hydroxyphenylglycolaldehyde. L-Normetanephrine + H2O + Oxygen <=> 3-Methoxy-4-hydroxyphenylglycolaldehyde + Ammonia + Hydrogen peroxide (R04893, EC 1.4.3.4). Catalysed by monoamine oxidase: MTES_1160.
Creatinine <=> Creatine. Creatinine + H2O <=> Creatine (R01884, EC 3.5.2.10). Catalysed by creatinine amidohydrolase: MTES_0646, MTES_1253.
Creatinine <=> N-Methylhydantoin. Creatinine + H2O <=> N-Methylhydantoin + Ammonia (R02922, EC 3.5.4.21). Catalysed by cytosine/creatinine deaminase: MTES_1247.
L-Glutamate 5-semialdehyde <=> L-Glutamate. L-Glutamate 5-semialdehyde + NAD+ + H2O <=> L-Glutamate + NADH + H+ (R00245, EC 1.2.1.88). Catalysed by RHH-type transcriptional regulator, proline utilization regulon repressor / proline dehydrogenase / delta 1-pyrroline-5-carboxylate dehydrogenase: MTES_1951, MTES_2384.
D-Galactose <=> D-Tagatose (R13545, EC 5.3.1.4). Catalysed by L-arabinose isomerase: araA.
UDP-L-arabinose <=> UDP-L-arabinofuranose (R09009, EC 5.4.99.9). Catalysed by UDP-galactopyranose mutase: glf.
Arabinan <=> L-Arabinose. Arabinan + H2O <=> Arabinan + L-Arabinose (R01762, EC 3.2.1.55). Catalysed by alpha-L-arabinofuranosidase: abfA (MTES_1958), abfA (MTES_2080).
Lactose <=> alpha-D-Glucose + D-Galactose. Lactose + H2O <=> alpha-D-Glucose + D-Galactose (R01678, EC 3.2.1.23). Catalysed by beta-galactosidase: MTES_2041.
Raffinose <=> Sucrose. Raffinose + H2O <=> D-Galactose + Sucrose (R01103, EC 3.2.1.22). Catalysed by alpha-galactosidase: MTES_1350, MTES_2021, MTES_2077, aga (MTES_2872).
Raffinose <=> Melibiose. Raffinose + H2O <=> Melibiose + D-Fructose (R02410, EC 3.2.1.26). Catalysed by beta-fructofuranosidase: MTES_1209, MTES_2163.
Melibiose <=> D-Glucose. Melibiose + H2O <=> D-Galactose + D-Glucose (R01101, EC 3.2.1.22). Catalysed by alpha-galactosidase: MTES_1350, MTES_2021, MTES_2077, aga.
Stachyose <=> D-Gal alpha 1->6D-Gal alpha 1->6D-Glucose. Stachyose + H2O <=> D-Gal alpha 1->6D-Gal alpha 1->6D-Glucose + D-Fructose (R03635, EC 3.2.1.26). Catalysed by beta-fructofuranosidase: MTES_1209, MTES_2163.

This pathway is Metabolic pathways - Microbacterium testaceum.
KEGG pathway mts01100
